One subsystem of The Consensus Genome-Scale Metabolic Model of Yeast (hongzhonglu/digital_cell_course), a genome-scale metabolic model of Saccharomyces cerevisiae S288C: 15 reactions and 17 genes.

1. 1-pyrroline-5-carboxylate dehydrogenase, EC 1.2.1.88
   1-pyrroline-5-carboxylate + 2 H2O + NAD → H+ + L-glutamate + NADH  (mitochondrion)
   Genes: PUT2 [YHR037W]
   Evidence: PMID 387737
   Note: rxnDirection curated (PR #227)

2. aspartate transaminase, EC 2.6.1.1
   L-glutamate + oxaloacetate → 2-oxoglutarate + L-aspartate  (mitochondrion)
   Genes: AAT1 [YKL106W]
   Evidence: PMID 1482685

3. L-alanine transaminase, EC 2.6.1.2
   2-oxoglutarate + L-alanine ⇌ L-glutamate + pyruvate  (mitochondrion)
   Genes: ALT1 [YLR089C]

4. aspartate transaminase, EC 2.6.1.1
   2-oxoglutarate + L-aspartate ⇌ L-glutamate + oxaloacetate  (peroxisome)
   Genes: AAT2 [YLR027C]
   Evidence: PMID 9288922

5. threo-3-hydroxy-L-aspartate ammonia-lyase, EC 4.3.1.16
   Threo-3-hydroxy-L-aspartate ⇌ ammonium + oxaloacetate  (cytoplasm)
   Genes: SRY1 [YKL218C]
   Note: added after new annotation (PR #142)

6. aspartate transaminase, EC 2.6.1.1
   2-oxoglutarate + L-aspartate ⇌ L-glutamate + oxaloacetate  (cytoplasm)
   Genes: AAT2 [YLR027C]
   Evidence: PMID 1859361

7. glutamate decarboxylase, EC 4.1.1.15
   H+ + L-glutamate → CO2 + gamma-aminobutyrate  (cytoplasm)
   Genes: GAD1 [YMR250W]
   Evidence: PMID 11031268

8. 4-aminobutyrate transaminase, EC 2.6.1.19
   2-oxoglutarate + gamma-aminobutyrate → L-glutamate + succinic semialdehyde  (cytoplasm)
   Genes: UGA1 [YGR019W]
   Evidence: PMID 10590462

9. glutamine synthetase, EC 6.3.1.2
   ammonium + ATP + L-glutamate → ADP + H+ + L-glutamine + phosphate  (cytoplasm)
   Genes: GLN1 [YPR035W]
   Evidence: PMID 9611819

10. asparagine synthase (glutamine-hydrolysing), EC 6.3.5.4
   ATP + H2O + L-aspartate + L-glutamine → AMP + diphosphate + H+ + L-asparagine + L-glutamate  (cytoplasm)
   Genes: ASN2 [YGR124W] or ASN1 [YPR145W]
   Evidence: PMID 9881155

11. L-asparaginase, EC 3.5.1.1
   H2O + L-asparagine → ammonium + L-aspartate  (cytoplasm)
   Genes: ASP1 [YDR321W]
   Evidence: PMID 8026756

12. glutamine-fructose-6-phosphate transaminase, EC 2.6.1.16
   D-fructose 6-phosphate + L-glutamine → alpha-D-glucosamine 6-phosphate + L-glutamate  (cytoplasm)
   Genes: YMR084W or GFA1 [YKL104C]
   Evidence: PMID 2656689
   Note: alternative MetaNetX ID MNXR124393 (PR #220)

13. succinate-semialdehyde dehydrogenase (NADP), EC 1.2.1.16
   H2O + NADP(+) + succinic semialdehyde → 2 H+ + NADPH + succinate  (cytoplasm)
   Genes: UGA2 [YBR006W]
   Evidence: PMID 11031268

14. Monoamide of a dicarboxylic acid amidohydrolase, EC 3.5.1.3
   H2O + 2-Oxoglutaramate ⇌ 2-oxoglutarate + ammonium  (cytoplasm)
   Genes: NIT3 [YLR351C]
   Note: added after new annotation (PR #142)

15. glutamate dehydrogenase (NADP), EC 1.4.1.4
   2-oxoglutarate + ammonium + H+ + NADPH → H2O + L-glutamate + NADP(+)  (cytoplasm)
   Genes: GDH3 [YAL062W] or GDH1 [YOR375C]

Genes: PUT2, UGA1, ASN2, ASN1, AAT2, AAT1, GAD1, GDH3, GDH1, GLN1, YMR084W, GFA1, ALT1, ASP1, UGA2, SRY1, NIT3

Subsystem: Alanine, aspartate and glutamate metabolism